Genome-scale model of Yarrowia lipolytica W29 (yhong075-sketch/iyali26_gem): Propanoate metabolism
Organism: Yarrowia lipolytica
11 reactions and 10 genes.

- H2O + oxaloacetate + propionyl-CoA + H+_p+1 → coenzyme A + 2-methylcitrate in the mitochondria. 2-methylcitrate synthase (EC 2.3.3.5, 2.3.3.16), encoded by COBRAProtein34 [YALI1E01019g] or COBRAProtein35 [YALI1E03300g].
- 2-methylcitrate + 3 H+_p+1 ⇌ (2S,3R)-3-hydroxybutane-1,2,3-tricarboxylic acid in the mitochondria. aconitase (EC 4.2.1.79), encoded by COBRAProtein97 [YALI1F03803g].
- (2S,3R)-3-hydroxybutane-1,2,3-tricarboxylic acid → pyruvate + succinate in the mitochondria. methylisocitrate lyase (EC 4.1.3.30, 4.1.3.1), encoded by COBRAProtein452 [YALI1C24124g] or COBRAProtein453 [YALI1F39620g].
- coenzyme A + ATP + Propanoate ⇌ AMP + diphosphate + propionyl-CoA in the cytoplasm. Propanoate:CoA ligase (AMP-forming) (EC 6.2.1.1), encoded by YALI1_F08845g [YALI1F08845g].
- coenzyme A + NAD + (S)-Methylmalonate semialdehyde ⇌ carbon dioxide + NADH + Propanoyl-CoA in the cytoplasm. (S)-Methylmalonate semialdehyde:NAD+ oxidoreductase (CoA-propanoylating) (EC 1.2.1.27), encoded by YALI1_C02550g [YALI1C02550g].
- FAD + Propanoyl-CoA ⇌ FADH2 + Propenoyl-coA in the cytoplasm. propanoyl-CoA:electron-transfer flavoprotein 2,3-oxidoreductase (EC 1.3.8.1, 1.3.99.3), no gene assigned.
- 3-hydroxypropionyl-coA ⇌ H2O + Propenoyl-coA in the cytoplasm. 3-Hydroxypropionyl-CoA hydro-lyase (EC 4.2.1.17), encoded by YALI1_B14044g [YALI1B14044g].
- 2-oxoglutarate + beta-alanine ⇌ L-glutamate + 3-Oxopropanoate + H+_p+1 in the cytoplasm. beta-alanine:2-oxoglutarate aminotransferase (EC 2.6.1.19), encoded by YALI1_E21915g [YALI1E21915g].
- coenzyme A + NAD + 3-Oxopropanoate + H+_p+1 → acetyl-CoA + carbon dioxide + NADH in the cytoplasm. 3-Oxopropanoate:NAD+ oxidoreductase (decarboxylating, CoA-acetylating) (EC 1.2.1.27), encoded by YALI1_C02550g [YALI1C02550g].
- NADP(+)_C21H28N7O17P3 + coenzyme A + 3-Oxopropanoate ⇌ NADPH + malonyl-CoA in the cytoplasm. 3-Oxopropanoate:NADP+ oxidoreductase (CoA-malonylating) (EC 1.2.1.27), encoded by YALI1_C02550g [YALI1C02550g].
- H2O + 3-hydroxypropionyl-coA ⇌ coenzyme A + 3-hydroxypropanoate in the cytoplasm. No name (EC 3.1.2.4), encoded by YALI1_D07981g [YALI1D07981g].